Reactions with no subsystem in an organism or community that the file does not name
Subsystem of MEintmetabat1091Balanced (celawson87/reverseEcology), a genome-scale metabolic model of an organism or community that the file does not name. It holds 8 reactions and 7 genes.

1. UDP-N-acetylmuramoyl-L-alanyl-D-glutamyl-meso-2,6-, EC 6.3.2.10, 6.3.2.15
   ATP + UDP-N-acetylmuramoyl-L-alanyl-D-gamma-glutamyl-meso-2-6-diaminopimelate + Ala-Ala => H+ + Phosphate + ADP + UDP-N-acetylmuramoyl-L-alanyl-D-glutamyl-6-carboxy-L-lysyl-D-alanyl- D-alanine  (cytoplasm)
   Genes: kb|g.236095.CDS.757

2. Spermidine-ABC transport, EC 3.6.3.31
   H2O [cytoplasm] + ATP [cytoplasm] + Spermidine [extracellular] => H+ [cytoplasm] + Phosphate [cytoplasm] + ADP [cytoplasm] + Spermidine [cytoplasm]
   Genes: unknown gene and kb|g.236095.CDS.751 and kb|g.236095.CDS.749 and unknown genes and kb|g.236095.CDS.748

3. D-Mannose-6-phosphate ketol-isomerase, EC 5.3.1.8
   D-mannose-6-phosphate <=> D-fructose-6-phosphate  (cytoplasm)
   Genes: kb|g.236095.CDS.1159

4. Acetyl-CoA:carbon-dioxide ligase (ADP-forming), EC 6.4.1.2
   ATP + Acetyl-CoA + H2CO3 <=> H+ + Phosphate + ADP + Malonyl-CoA  (cytoplasm)
   Genes: kb|g.236095.CDS.1394

5. cadmium transport out via ABC system, EC 3.6.3.3, 3.6.3.46, 3.A.3.-.-
   H2O [cytoplasm] + ATP [cytoplasm] + Cd2+ [cytoplasm] => H+ [cytoplasm] + Phosphate [cytoplasm] + ADP [cytoplasm] + Cd2+ [extracellular]
   Genes: kb|g.236095.CDS.1291

6. Mercury (Hg+2) ABC transporter
   H2O [cytoplasm] + ATP [cytoplasm] + Hg2+ [cytoplasm] => H+ [cytoplasm] + Phosphate [cytoplasm] + ADP [cytoplasm] + Hg2+ [extracellular]
   Genes: kb|g.236095.CDS.1291

7. Lead (Pb+2) ABC transporter
   H2O [cytoplasm] + ATP [cytoplasm] + Pb [cytoplasm] => H+ [cytoplasm] + Phosphate [cytoplasm] + ADP [cytoplasm] + Pb [extracellular]
   Genes: kb|g.236095.CDS.1291

8. Putrescine-ABC transport, EC 3.6.3.31
   H2O [cytoplasm] + ATP [cytoplasm] + Putrescine [extracellular] => H+ [cytoplasm] + Phosphate [cytoplasm] + ADP [cytoplasm] + Putrescine [cytoplasm]
   Genes: unknown gene and kb|g.236095.CDS.751 and kb|g.236095.CDS.749 and unknown genes and kb|g.236095.CDS.748

Genes: kb|g.236095.CDS.757, kb|g.236095.CDS.751, kb|g.236095.CDS.749, kb|g.236095.CDS.748, kb|g.236095.CDS.1159, kb|g.236095.CDS.1394, kb|g.236095.CDS.1291